Two-component system - Halomonas sp. SF2003
KEGG pathway haf02020
Organism: Halomonas sp. SF2003 (Prokaryotes > Bacteria > other Gammaproteobacteria > Halomonas)
The steps and any description are KEGG's general ones. This genome's genes are matched to them by orthology.
Class: Environmental Information Processing > Signal transduction

Two-component signal transduction systems enable bacteria to sense, respond, and adapt to changes in their environment or in their intracellular state. Each two-component system consists of a sensor protein-histidine kinase (HK) and a response regulator (RR). In the prototypical two-component pathway, the sensor HK phosphorylates its own conserved His residue in response to a signal(s) in the environment. Subsequently, the phosphoryl group of HK is transferred onto a specific Asp residue on the RR. The activated RR can then effect changes in cellular physiology, often by regulating gene expression. Two-component pathways thus often enable cells to sense and respond to stimuli by inducing changes in transcription.

## Interactions and regulation (reference wiring, genes placed by orthology)
Orthophosphate is linked to C8233_11435 [phoR] (relation type not given).
C8233_11435 [phoR] activates phoB by phosphorylation.
phoB induces expression of C8233_16940 [ALP].
C8233_09355 [rstB] activates C8233_09360 [rstA] by phosphorylation.
csrA induces expression of C8233_06430 [barA].
C8233_06430 [barA] activates C8233_15840 [uvrY] by phosphorylation.
C8233_14485 [baeS] activates C8233_14480 [baeR] by phosphorylation.
L-Noradrenaline/L-Adrenaline activates C8233_01120 [qseC].
C8233_01120 [qseC] activates C8233_01115 [qseB] by phosphorylation.
C8233_01115 [qseB] induces expression of C8233_02015 [fliC], fliA, motA, C8233_01805 [flhD] and C8233_01810 [flhC].
C8233_09135 [tctE]/C8233_14815 [tctE] activates C8233_09140 [tctD]/C8233_14820 [tctD] by phosphorylation.
C8233_09140 [tctD]/C8233_14820 [tctD] induces expression of C8233_00335 [tctA] group (C8233_00335 [tctA], C8233_00415 [tctA], C8233_03915 [tctA], C8233_05445 [tctA], C8233_09155 [tctA]), C8233_00340 [tctB] group (C8233_00340 [tctB], C8233_00410 [tctB], C8233_05440 [tctB], C8233_09150 [tctB]) and C8233_00345 [tctC] group (C8233_00345 [tctC], C8233_00405 [tctC], C8233_03910 [tctC], C8233_05425 [tctC], C8233_05435 [tctC], C8233_09145 [tctC]).
Nitrogen is linked to C8233_11620 [glnL] (relation type not given).
C8233_11620 [glnL] activates ntrC by phosphorylation.
ntrC induces expression of glnT group (glnT, glnA, C8233_07760 [glnA], C8233_07775 [glnA]).
Succinate/(S)-Malate/L-Aspartate is linked to C8233_09880 [dctB]/C8233_11770 [dctB] (relation type not given).
C8233_09880 [dctB]/C8233_11770 [dctB] activates C8233_09875 [dctD] by phosphorylation.
C8233_07650 [rpoN] induces expression of C8233_07360 [pilA].
L-Noradrenaline/L-Adrenaline is linked to C8233_01120 [qseC] (relation type not given).
C8233_01120 [qseC] indirectly activates C8233_09175 [glrK].
C8233_09175 [glrK] activates the complex of C8233_09165 [glrR] + C8233_07650 [rpoN] by phosphorylation.
The complex of C8233_01825 [cheA] + C8233_01835 [aer]/C8233_02980 [mcp]/C8233_10825 [mcp] + C8233_01830 [cheW] activates C8233_01850 [cheY] and C8233_01845 [cheB] by phosphorylation.
C8233_01845 [cheB] inhibits C8233_01835 [aer]/C8233_02980 [mcp]/C8233_10825 [mcp] by demethylation.
C8233_01840 [cheR] activates C8233_01835 [aer]/C8233_02980 [mcp]/C8233_10825 [mcp] by methylation.
(S)-Malate is linked to C8233_09240 [yufL] (relation type not given).
C8233_09240 [yufL] activates C8233_09235 [malR].
C8233_09235 [malR] induces expression of C8233_12855 [ME2] and C8233_09250 [maeN].
C8233_01135 [regB] activates C8233_01130 [regA] by phosphorylation.
C8233_01130 [regA] induces expression of C8233_07535 [CYTB], C8233_09655 [ccoN], C8233_09660 [ccoO], C8233_00840 [cydA]/C8233_05520 [cydA]/C8233_17540 [cydA], cydB and C8233_05510 [cydX].
flgM inhibits fliA.

## Genes
C8233_11435: PAS domain-containing sensor histidine kinase [K07636; EC 2.7.13.3]
phoB (C8233_11440): phosphate regulon transcriptional regulatory protein PhoB [K07657]
C8233_16940: alkaline phosphatase [K01077; EC 3.1.3.1]
C8233_08445: alkaline phosphatase [K01113; EC 3.1.3.1]
C8233_01035: phosphate-binding protein [K02040]
C8233_08355: phosphate-binding protein [K02040]
C8233_11405: hypothetical protein [K02040]
C8233_15375: porin [K09476]
C8233_09355: HAMP domain-containing protein [K07639; EC 2.7.13.3]
C8233_09360: DNA-binding response regulator [K07661]
C8233_06470: serine peptidase [K04771; EC 3.4.21.107]
C8233_14485: two-component sensor histidine kinase [K07642; EC 2.7.13.3]
C8233_14480: DNA-binding response regulator [K07664]
C8233_01120: hypothetical protein [K07645; EC 2.7.13.3]
C8233_01115: hypothetical protein [K07666]
C8233_01805: flagellar transcriptional regulator FlhD [K02403]
C8233_01810: flagellar transcriptional regulator FlhC [K02402]
C8233_02015: flagellin FliC [K02406]
fliA (C8233_02020): RNA polymerase sigma factor FliA [K02405]
motA (C8233_01815): flagellar motor stator protein MotA [K02556]
C8233_09135: histidine kinase [K07649; EC 2.7.13.3]
C8233_14815: sensor histidine kinase [K07649; EC 2.7.13.3]
C8233_09140: DNA-binding response regulator [K07774]
C8233_14820: DNA-binding response regulator [K07774]
C8233_00335: tricarboxylate transporter [K07793]
C8233_00415: C4-dicarboxylate ABC transporter permease [K07793]
C8233_03915: tricarboxylate transporter [K07793]
C8233_05445: tripartite tricarboxylate transporter TctA [K07793]
C8233_09155: tripartite tricarboxylate transporter TctA [K07793]
C8233_00340: hypothetical protein [K07794]
C8233_00410: hypothetical protein [K07794]
C8233_05440: tripartite tricarboxylate transporter TctB family protein [K07794]
C8233_09150: tripartite tricarboxylate transporter TctB family protein [K07794]
C8233_00345: tripartite tricarboxylate transporter substrate binding protein [K07795]
C8233_00405: tripartite tricarboxylate transporter substrate-binding protein [K07795]
C8233_03910: tricarboxylate transporter [K07795]
C8233_05425: C4-dicarboxylate ABC transporter substrate-binding protein [K07795]
C8233_05435: C4-dicarboxylate ABC transporter substrate-binding protein [K07795]
C8233_09145: tricarboxylic transporter [K07795]
C8233_06270: cytochrome B [K02259; EC 1.17.99.9]
C8233_11135: chromosomal replication initiator protein DnaA [K02313]
C8233_03495: D-alanyl-D-alanine dipeptidase [K08641; EC 3.4.13.22]
C8233_09240: hypothetical protein [K11614; EC 2.7.13.3]
C8233_09235: two-component system response regulator [K11615]
C8233_12855: NAD-dependent malic enzyme [K00027; EC 1.1.1.38]
C8233_09250: citrate:sodium symporter [K11616]
C8233_03990: DNA-binding response regulator [K07684]
C8233_06430: hybrid sensor histidine kinase/response regulator [K07678; EC 2.7.13.3]
C8233_15840: two-component system response regulator UvrY [K07689]
csrA (C8233_13265): carbon storage regulator [K03563]
C8233_03825: pilus assembly protein CpaF [K02283; EC 7.4.2.8]
C8233_03820: hypothetical protein [K12510]
C8233_03810: hypothetical protein [K12511]
C8233_12915: [protein-PII] uridylyltransferase [K00990; EC 2.7.7.59]
C8233_11620: two-component sensor histidine kinase [K07708; EC 2.7.13.3]
ntrC (C8233_11625): nitrogen regulation protein NR(I) [K07712]
glnT (C8233_03690): type III glutamate--ammonia ligase [K01915; EC 6.3.1.2]
C8233_07760: glutamine synthetase [K01915; EC 6.3.1.2]
C8233_07775: glutamine synthetase [K01915; EC 6.3.1.2]
glnA (C8233_11610): glutamate--ammonia ligase [K01915; EC 6.3.1.2]
C8233_13350: short-chain fatty acid transporter [K02106]
C8233_08335: acetyl-CoA C-acyltransferase [K00626; EC 2.3.1.9]
C8233_10360: acetyl-CoA C-acetyltransferase [K00626; EC 2.3.1.9]
C8233_09880: sensor histidine kinase [K10125; EC 2.7.13.3]
C8233_11770: hypothetical protein [K10125; EC 2.7.13.3]
C8233_09875: DNA-binding response regulator [K10126]
C8233_07650: RNA polymerase factor sigma-54 [K03092]
C8233_07360: prepilin-type cleavage/methylation domain-containing protein [K02650]
C8233_09175: sensor histidine kinase [K07711; EC 2.7.13.3]
C8233_09165: two-component system response regulator GlrR [K07715]
C8233_01840: chemotaxis protein CheR [K00575; EC 2.1.1.80]
C8233_02980: methyl-accepting chemotaxis protein [K03406]
C8233_10825: chemotaxis protein [K03406]
C8233_01835: aerotaxis receptor Aer [K03776]
C8233_01830: chemotaxis protein CheW [K03408]
C8233_01825: chemotaxis protein CheA [K03407; EC 2.7.13.3]
C8233_01850: chemotaxis protein CheY [K03413]
C8233_01845: chemotaxis response regulator protein-glutamate methylesterase [K03412; EC 3.1.1.61, 3.5.1.44]
C8233_10100: sigma-54-dependent Fis family transcriptional regulator [K10912]
C8233_00375: C4-dicarboxylate ABC transporter substrate-binding protein [K11688]
C8233_01490: C4-dicarboxylate ABC transporter substrate-binding protein [K11688]
C8233_01535: C4-dicarboxylate ABC transporter substrate-binding protein [K11688]
C8233_02030: C4-dicarboxylate ABC transporter [K11688]
C8233_02910: ABC transporter substrate-binding protein [K11688]
C8233_03375: C4-dicarboxylate ABC transporter substrate-binding protein [K11688]
C8233_03510: TRAP transporter substrate-binding protein DctP [K11688]
C8233_03540: C4-dicarboxylate ABC transporter substrate-binding protein [K11688]
C8233_04250: C4-dicarboxylate ABC transporter substrate-binding protein [K11688]
C8233_04710: ABC transporter substrate-binding protein [K11688]
C8233_05395: hypothetical protein [K11688]
C8233_05400: hypothetical protein [K11688]
C8233_10045: C4-dicarboxylate ABC transporter substrate-binding protein [K11688]
C8233_10645: ABC transporter substrate-binding protein [K11688]
C8233_10665: C4-dicarboxylate ABC transporter [K11688]
C8233_11395: ABC transporter substrate-binding protein [K11688]
C8233_15360: C4-dicarboxylate ABC transporter [K11688]
C8233_15660: C4-dicarboxylate ABC transporter substrate-binding protein [K11688]
C8233_15965: C4-dicarboxylate ABC transporter substrate-binding protein [K11688]
C8233_16000: TRAP transporter substrate-binding protein DctP [K11688]
C8233_16080: C4-dicarboxylate ABC transporter substrate-binding protein [K11688]
C8233_17645: C4-dicarboxylate ABC transporter [K11688]
C8233_17690: ABC transporter substrate-binding protein [K11688]
C8233_17700: hypothetical protein [K11688]
C8233_00370: C4-dicarboxylate ABC transporter permease [K11689]
C8233_01485: hypothetical protein [K11689]
C8233_01530: DctQ-like TRAP transporter subunit [K11689]
C8233_02035: TRAP transporter small permease [K11689]
C8233_02915: C4-dicarboxylate ABC transporter permease [K11689]
C8233_03370: TRAP transporter small permease [K11689]
C8233_03505: TRAP transporter permease DctQ [K11689]
C8233_03545: TRAP transporter small permease [K11689]
C8233_04245: C4-dicarboxylate ABC transporter substrate-binding protein [K11689]
C8233_04715: TRAP transporter small permease [K11689]
C8233_10040: hypothetical protein [K11689]
C8233_10635: C4-dicarboxylate ABC transporter permease [K11689]
C8233_10660: C4-dicarboxylate ABC transporter permease [K11689]
C8233_15365: TRAP transporter small permease [K11689]
C8233_15665: C4-dicarboxylate ABC transporter permease [K11689]
C8233_15970: TRAP transporter small permease [K11689]
C8233_16075: TRAP transporter small permease [K11689]
C8233_17650: hypothetical protein [K11689]
C8233_17685: hypothetical protein [K11689]
C8233_00365: TRAP transporter large permease [K11690]
C8233_01480: C4-dicarboxylate ABC transporter permease [K11690]
C8233_01525: C4-dicarboxylate ABC transporter permease [K11690]
C8233_02040: C4-dicarboxylate ABC transporter [K11690]
C8233_02920: C4-dicarboxylate ABC transporter [K11690]
C8233_03365: TRAP transporter large permease [K11690]
C8233_03500: TRAP transporter large permease [K11690]
C8233_03550: hypothetical protein [K11690]
C8233_04240: C4-dicarboxylate ABC transporter permease [K11690]
C8233_04720: L-dehydroascorbate transporter large permease subunit [K11690]
C8233_10035: C4-dicarboxylate ABC transporter [K11690]
C8233_10640: C4-dicarboxylate ABC transporter [K11690]
C8233_10655: TRAP transporter large permease [K11690]
C8233_15370: C4-dicarboxylate ABC transporter permease [K11690]
C8233_15670: C4-dicarboxylate ABC transporter permease [K11690]
C8233_15975: TRAP transporter large permease [K11690]
C8233_15990: TRAP transporter large permease [K11690]
C8233_16070: C4-dicarboxylate ABC transporter permease [K11690]
C8233_17655: TRAP transporter large permease [K11690]
C8233_17680: L-dehydroascorbate transporter large permease subunit [K11690]
C8233_07075: glutaminase [K01425; EC 3.5.1.2]
C8233_01135: sensor histidine kinase [K15011; EC 2.7.13.3]
C8233_01130: DNA-binding response regulator [K15012]
C8233_07535: cytochrome b [K00412]
C8233_09655: hypothetical protein [K00404; EC 7.1.1.9]
C8233_09660: cytochrome-c oxidase, cbb3-type subunit II [K00405]
C8233_00840: cytochrome ubiquinol oxidase subunit I [K00425; EC 7.1.1.7]
C8233_05520: cytochrome d terminal oxidase subunit 1 [K00425; EC 7.1.1.7]
C8233_17540: cytochrome ubiquinol oxidase subunit I [K00425; EC 7.1.1.7]
cydB (C8233_00845): cytochrome d ubiquinol oxidase subunit II [K00426; EC 7.1.1.7]
cydB (C8233_05515): cytochrome d ubiquinol oxidase subunit II [K00426; EC 7.1.1.7]
cydB (C8233_17535): cytochrome d ubiquinol oxidase subunit II [K00426; EC 7.1.1.7]
C8233_05510: cytochrome bd-I oxidase subunit CydX [K00424; EC 7.1.1.7]
C8233_15560: type I secretion protein TolC [K12340]
C8233_07255: hypothetical protein [K01991]
C8233_17070: polysaccharide export protein Wza [K01991]
C8233_17155: polysaccharide export protein Wza [K01991]
C8233_17780: polysaccharide export protein Wza [K01991]
C8233_01080: phosphotyrosine protein phosphatase [K25307; EC 3.1.3.48]
C8233_06680: phosphotyrosine protein phosphatase [K25307; EC 3.1.3.48]
C8233_17075: tyrosine-protein kinase [K16692; EC 2.7.10.3]
C8233_17160: tyrosine-protein kinase [K16692; EC 2.7.10.3]
C8233_17785: tyrosine-protein kinase [K16692; EC 2.7.10.3]
C8233_08690: hybrid sensor histidine kinase/response regulator [K20975; EC 2.7.13.3]
flgM (C8233_01880): flagellar biosynthesis anti-sigma factor FlgM [K02398]
